Transport, periplasmatic in Escherichia coli DEC3B (part 2 of 5)
Subsystem of AGORA2 Escherichia coli DEC3B, a genome-scale metabolic model of Escherichia coli DEC3B, version 2.01. It holds 1141 reactions.

213. Glucuronate transport in via proton symport N-(4-Hydroxyphenyl)Propanamide Glucuronide (AM5 Glucuronide), periplasmatic
   N-(4-Hydroxyphenyl)Propanamide Glucuronide (AM5 Glucuronide) [periplasm] + proton [periplasm] → N-(4-Hydroxyphenyl)Propanamide Glucuronide (AM5 Glucuronide) [cytosol] + proton [cytosol]

214. beta-glucuronidase reaction product export N-(4-Hydroxyphenyl)Propanamide (AM5), periplasmatic
   N-(4-Hydroxyphenyl)Propanamide (AM5) [cytosol] → N-(4-Hydroxyphenyl)Propanamide (AM5) [periplasm]

215. N-(4-Hydroxyphenyl)Propanamide (AM5) diffusion extracellular to periplasm
   N-(4-Hydroxyphenyl)Propanamide (AM5) [extracellular space] ⇌ N-(4-Hydroxyphenyl)Propanamide (AM5) [periplasm]

216. Desmethylnoralfentanil Glucuronide (AM6 Glucuronide) diffusion extracellular to periplasm
   Desmethylnoralfentanil Glucuronide (AM6 Glucuronide) [extracellular space] ⇌ Desmethylnoralfentanil Glucuronide (AM6 Glucuronide) [periplasm]

217. Glucuronate transport in via proton symport Desmethylnoralfentanil Glucuronide (AM6 Glucuronide), periplasmatic
   Desmethylnoralfentanil Glucuronide (AM6 Glucuronide) [periplasm] + proton [periplasm] → Desmethylnoralfentanil Glucuronide (AM6 Glucuronide) [cytosol] + proton [cytosol]

218. beta-glucuronidase reaction product export Desmethylnoralfentanil (AM6), periplasmatic
   Desmethylnoralfentanil (AM6) [cytosol] → Desmethylnoralfentanil (AM6) [periplasm]

219. Desmethylnoralfentanil (AM6) diffusion extracellular to periplasm
   Desmethylnoralfentanil (AM6) [extracellular space] ⇌ Desmethylnoralfentanil (AM6) [periplasm]

220. Carboxylamiodarone Glucuronide (M19) diffusion extracellular to periplasm
   Carboxylamiodarone Glucuronide (M19) [extracellular space] ⇌ Carboxylamiodarone Glucuronide (M19) [periplasm]

221. Glucuronate transport in via proton symport Carboxylamiodarone Glucuronide (M19), periplasmatic
   Carboxylamiodarone Glucuronide (M19) [periplasm] + proton [periplasm] → Carboxylamiodarone Glucuronide (M19) [cytosol] + proton [cytosol]

222. beta-glucuronidase reaction product export Carboxylamiodarone (M12), periplasmatic
   Carboxylamiodarone (M12) [cytosol] → Carboxylamiodarone (M12) [periplasm]

223. Carboxylamiodarone (M12) diffusion extracellular to periplasm
   Carboxylamiodarone (M12) [extracellular space] ⇌ Carboxylamiodarone (M12) [periplasm]

224. Amiodarone Glucuronide (M16) diffusion extracellular to periplasm
   Amiodarone Glucuronide (M16) [extracellular space] ⇌ Amiodarone Glucuronide (M16) [periplasm]

225. Glucuronate transport in via proton symport Amiodarone Glucuronide (M16), periplasmatic
   Amiodarone Glucuronide (M16) [periplasm] + proton [periplasm] → Amiodarone Glucuronide (M16) [cytosol] + proton [cytosol]

226. beta-glucuronidase reaction product export Amiodarone, periplasmatic
   Amiodarone [cytosol] → Amiodarone [periplasm]

227. Amiodarone diffusion extracellular to periplasm
   Amiodarone [extracellular space] ⇌ Amiodarone [periplasm]

228. Amantadine M6 Glucuronide diffusion extracellular to periplasm
   Amantadine M6 Glucuronide [extracellular space] ⇌ Amantadine M6 Glucuronide [periplasm]

229. Glucuronate transport in via proton symport Amantadine M6 Glucuronide, periplasmatic
   Amantadine M6 Glucuronide [periplasm] + proton [periplasm] → Amantadine M6 Glucuronide [cytosol] + proton [cytosol]

230. beta-glucuronidase reaction product export Oxidation Product Of M3 M6, periplasmatic
   Oxidation Product Of M3 M6 [cytosol] → Oxidation Product Of M3 M6 [periplasm]

231. Oxidation Product Of M3 M6 diffusion extracellular to periplasm
   Oxidation Product Of M3 M6 [extracellular space] ⇌ Oxidation Product Of M3 M6 [periplasm]

232. 4-Aminobenzoylglycine Glucuronide diffusion extracellular to periplasm
   4-Aminobenzoylglycine Glucuronide [extracellular space] ⇌ 4-Aminobenzoylglycine Glucuronide [periplasm]

233. Glucuronate transport in via proton symport 4-Aminobenzoylglycine Glucuronide, periplasmatic
   4-Aminobenzoylglycine Glucuronide [periplasm] + proton [periplasm] → 4-Aminobenzoylglycine Glucuronide [cytosol] + proton [cytosol]

234. beta-glucuronidase reaction product export 4-Aminobenzoylglycine, periplasmatic
   4-Aminobenzoylglycine [cytosol] → 4-Aminobenzoylglycine [periplasm]

235. 4-Aminobenzoylglycine diffusion extracellular to periplasm
   4-Aminobenzoylglycine [extracellular space] ⇌ 4-Aminobenzoylglycine [periplasm]

236. 7-Amino Nitrozepam diffusion extracellular to periplasm
   7-Amino Nitrozepam [extracellular space] ⇌ 7-Amino Nitrozepam [periplasm]

237. L-arabinose diffusion extracellular to periplasm
   L-arabinose [extracellular space] ⇌ L-arabinose [periplasm]

238. L-arabinose transport via ABC system, periplasmatic, EC 3.6.3.17
   L-arabinose [periplasm] + ATP [cytosol] + Water [cytosol] → ADP [cytosol] + L-arabinose [cytosol] + proton [cytosol] + hydrogenphosphate [cytosol]

239. L-arabinose transport via proton symport, periplasmatic
   L-arabinose [periplasm] + proton [periplasm] ⇌ L-arabinose [cytosol] + proton [cytosol]

240. Arbutin diffusion extracellular to periplasm
   Arbutin [extracellular space] ⇌ Arbutin [periplasm]

241. arbutin transport via PEP:Pyr PTS, periplasmatic
   Arbutin [periplasm] + Phosphoenolpyruvate [cytosol] → Arbutin 6-phosphate [cytosol] + Pyruvate [cytosol]

242. L-arginine diffusion extracellular to periplasm
   L-arginine [extracellular space] ⇌ L-arginine [periplasm]

243. Y+Lat2 Utilized Transport, periplasmatic
   L-arginine [periplasm] + Ornithine [cytosol] ⇌ L-arginine [cytosol] + Ornithine [periplasm]

244. ornithine transport via ABC system, periplasmatic, EC 3.6.3.21
   ATP [cytosol] + Water [cytosol] + Ornithine [periplasm] → ADP [cytosol] + proton [cytosol] + Ornithine [cytosol] + hydrogenphosphate [cytosol]

245. putrescine/ornithine antiporter, periplasmatic
   Ornithine [cytosol] + Putrescine [periplasm] ⇌ Ornithine [periplasm] + Putrescine [cytosol]

246. Ornithine diffusion extracellular to periplasm
   Ornithine [extracellular space] ⇌ Ornithine [periplasm]

247. putrescine excretion (cytosol to extracellular), periplasmatic
   Putrescine [cytosol] → Putrescine [periplasm]

248. Putrescine-ABC transport, periplasmatic, EC 3.6.3.31
   ATP [cytosol] + Water [cytosol] + Putrescine [periplasm] → ADP [cytosol] + proton [cytosol] + hydrogenphosphate [cytosol] + Putrescine [cytosol]

249. putrescine transport in via proton symport, periplasmatic
   proton [periplasm] + Putrescine [periplasm] → proton [cytosol] + Putrescine [cytosol]

250. Putrescine diffusion extracellular to periplasm
   Putrescine [extracellular space] ⇌ Putrescine [periplasm]

251. L-asparagine diffusion extracellular to periplasm
   L-asparagine [extracellular space] ⇌ L-asparagine [periplasm]

252. L-asparagine reversible transport via proton symport, periplasmatic
   L-asparagine [periplasm] + proton [periplasm] ⇌ L-asparagine [cytosol] + proton [cytosol]

253. arsenite diffusion extracellular to periplasm
   arsenite [extracellular space] ⇌ arsenite [periplasm]

254. arsenite transport via diffusion, periplasmatic
   arsenite [periplasm] ⇌ arsenite [cytosol]

255. arsenate diffusion extracellular to periplasm
   arsenate [extracellular space] ⇌ arsenate [periplasm]

256. Arsenate transport via permease, periplasmatic
   arsenate [periplasm] ⇌ arsenate [cytosol]

257. L-aspartate diffusion extracellular to periplasm
   L-aspartate [extracellular space] ⇌ L-aspartate [periplasm]

258. L-aspartate transport via ABC system, periplasmatic, EC 3.6.3.21
   L-aspartate [periplasm] + ATP [cytosol] + Water [cytosol] → ADP [cytosol] + L-aspartate [cytosol] + proton [cytosol] + hydrogenphosphate [cytosol]

259. Aspartate transport via proton symport (2 H) irreversible, periplasmatic
   L-aspartate [periplasm] + 2 proton [periplasm] → L-aspartate [cytosol] + 2 proton [cytosol]

260. L-asparate transport via proton symport (3 H), periplasmatic
   L-aspartate [periplasm] + 3 proton [periplasm] → L-aspartate [cytosol] + 3 proton [cytosol]

261. beta-glucuronidase reaction product export atorvastatin-acid, periplasmatic
   atorvastatin-acid [cytosol] → atorvastatin-acid [periplasm]

262. atorvastatin-acid diffusion extracellular to periplasm
   atorvastatin-acid [extracellular space] ⇌ atorvastatin-acid [periplasm]

263. atorvastatin-acyl-glucuronide / G2 diffusion extracellular to periplasm
   atorvastatin-acyl-glucuronide / G2 [extracellular space] ⇌ atorvastatin-acyl-glucuronide / G2 [periplasm]

264. Glucuronate transport in via proton symport atorvastatin-acyl-glucuronide / G2, periplasmatic
   atorvastatin-acyl-glucuronide / G2 [periplasm] + proton [periplasm] → atorvastatin-acyl-glucuronide / G2 [cytosol] + proton [cytosol]

265. atorvastatin-ether-glucuronide -G1 diffusion extracellular to periplasm
   atorvastatin-ether-glucuronide -G1 [extracellular space] ⇌ atorvastatin-ether-glucuronide -G1 [periplasm]

266. Glucuronate transport in via proton symport atorvastatin-ether-glucuronide -G1, periplasmatic
   atorvastatin-ether-glucuronide -G1 [periplasm] + proton [periplasm] → atorvastatin-ether-glucuronide -G1 [cytosol] + proton [cytosol]

267. atorvastatin-lactone-ether-glucuronide / G3 diffusion extracellular to periplasm
   atorvastatin-lactone-ether-glucuronide / G3 [extracellular space] ⇌ atorvastatin-lactone-ether-glucuronide / G3 [periplasm]

268. Glucuronate transport in via proton symport atorvastatin-lactone-ether-glucuronide / G3, periplasmatic
   atorvastatin-lactone-ether-glucuronide / G3 [periplasm] + proton [periplasm] → atorvastatin-lactone-ether-glucuronide / G3 [cytosol] + proton [cytosol]

269. beta-glucuronidase reaction product export atorvastatin-lactone, periplasmatic
   atorvastatin-lactone [cytosol] → atorvastatin-lactone [periplasm]

270. atorvastatin-lactone diffusion extracellular to periplasm
   atorvastatin-lactone [extracellular space] ⇌ atorvastatin-lactone [periplasm]

271. Bis-(P-Hydroxy-Phenyl)-Pyridyl-2-Methane Glucuronide diffusion extracellular to periplasm
   Bis-(P-Hydroxy-Phenyl)-Pyridyl-2-Methane Glucuronide [extracellular space] ⇌ Bis-(P-Hydroxy-Phenyl)-Pyridyl-2-Methane Glucuronide [periplasm]

272. Glucuronate transport in via proton symport Bis-(P-Hydroxy-Phenyl)-Pyridyl-2-Methane Glucuronide, periplasmatic
   Bis-(P-Hydroxy-Phenyl)-Pyridyl-2-Methane Glucuronide [periplasm] + proton [periplasm] → Bis-(P-Hydroxy-Phenyl)-Pyridyl-2-Methane Glucuronide [cytosol] + proton [cytosol]

273. beta-glucuronidase reaction product export (Bis-(P-Hydroxyphenyl)-Pyridyl-2-Methane, periplasmatic
   (Bis-(P-Hydroxyphenyl)-Pyridyl-2-Methane [cytosol] → (Bis-(P-Hydroxyphenyl)-Pyridyl-2-Methane [periplasm]

274. (Bis-(P-Hydroxyphenyl)-Pyridyl-2-Methane diffusion extracellular to periplasm
   (Bis-(P-Hydroxyphenyl)-Pyridyl-2-Methane [extracellular space] ⇌ (Bis-(P-Hydroxyphenyl)-Pyridyl-2-Methane [periplasm]

275. beta-glucuronidase reaction product export BILR 355, periplasmatic
   BILR 355 [cytosol] → BILR 355 [periplasm]

276. BILR 355 diffusion extracellular to periplasm
   BILR 355 [extracellular space] ⇌ BILR 355 [periplasm]

277. BILR M10 diffusion extracellular to periplasm
   BILR M10 [extracellular space] ⇌ BILR M10 [periplasm]

278. Glucuronate transport in via proton symport BILR M10, periplasmatic
   BILR M10 [periplasm] + proton [periplasm] → BILR M10 [cytosol] + proton [cytosol]

279. BILR M12 diffusion extracellular to periplasm
   BILR M12 [extracellular space] ⇌ BILR M12 [periplasm]

280. Glucuronate transport in via proton symport BILR M12, periplasmatic
   BILR M12 [periplasm] + proton [periplasm] → BILR M12 [cytosol] + proton [cytosol]

281. beta-glucuronidase reaction product export BILR M14, periplasmatic
   BILR M14 [cytosol] → BILR M14 [periplasm]

282. BILR M14 diffusion extracellular to periplasm
   BILR M14 [extracellular space] ⇌ BILR M14 [periplasm]

283. BILR M15 diffusion extracellular to periplasm
   BILR M15 [extracellular space] ⇌ BILR M15 [periplasm]

284. Glucuronate transport in via proton symport BILR M15, periplasmatic
   BILR M15 [periplasm] + proton [periplasm] → BILR M15 [cytosol] + proton [cytosol]

285. BILR M16 diffusion extracellular to periplasm
   BILR M16 [extracellular space] ⇌ BILR M16 [periplasm]

286. Glucuronate transport in via proton symport BILR M16, periplasmatic
   BILR M16 [periplasm] + proton [periplasm] → BILR M16 [cytosol] + proton [cytosol]

287. beta-glucuronidase reaction product export BILR M7, periplasmatic
   BILR M7 [cytosol] → BILR M7 [periplasm]

288. BILR M7 diffusion extracellular to periplasm
   BILR M7 [extracellular space] ⇌ BILR M7 [periplasm]

289. Bosentan Glucuronide diffusion extracellular to periplasm
   Bosentan Glucuronide [extracellular space] ⇌ Bosentan Glucuronide [periplasm]

290. Glucuronate transport in via proton symport Bosentan Glucuronide, periplasmatic
   Bosentan Glucuronide [periplasm] + proton [periplasm] → Bosentan Glucuronide [cytosol] + proton [cytosol]

291. beta-glucuronidase reaction product export Bosentan, periplasmatic
   Bosentan [cytosol] → Bosentan [periplasm]

292. Bosentan diffusion extracellular to periplasm
   Bosentan [extracellular space] ⇌ Bosentan [periplasm]

293. Biotin diffusion extracellular to periplasm
   Biotin [extracellular space] ⇌ Biotin [periplasm]

294. Biotin uptake via permease (reversible), periplasmatic
   Biotin [periplasm] ⇌ Biotin [cytosol]

295. butanesulfonate diffusion extracellular to periplasm
   butanesulfonate [extracellular space] ⇌ butanesulfonate [periplasm]

296. butanesulfonate transport via ABC system, periplasmatic
   ATP [cytosol] + butanesulfonate [periplasm] + Water [cytosol] → ADP [cytosol] + butanesulfonate [cytosol] + proton [cytosol] + hydrogenphosphate [cytosol]

297. Benzamide transport via proton symport, periplasm
   Benzamide [periplasm] + proton [periplasm] ⇌ Benzamide [cytosol] + proton [cytosol]

298. Benzoic Acid Glucuronide diffusion extracellular to periplasm
   Benzoic Acid Glucuronide [extracellular space] ⇌ Benzoic Acid Glucuronide [periplasm]

299. Glucuronate transport in via proton symport Benzoic Acid Glucuronide, periplasmatic
   Benzoic Acid Glucuronide [periplasm] + proton [periplasm] → Benzoic Acid Glucuronide [cytosol] + proton [cytosol]

300. beta-glucuronidase reaction product export Benzoate, periplasmatic
   benzoate [cytosol] → benzoate [periplasm]

301. benzoate diffusion extracellular to periplasm
   benzoate [extracellular space] ⇌ benzoate [periplasm]

302. chenodeoxycholate diffusion extracellular to periplasm
   chenodeoxycholate [extracellular space] ⇌ chenodeoxycholate [periplasm]

303. Bile acid transport, chenodeoxycholate, periplasmatic
   chenodeoxycholate [periplasm] + proton [periplasm] ⇌ chenodeoxycholate [cytosol] + proton [cytosol]

304. calcium(2+) diffusion extracellular to periplasm, EC 3.6.3.8
   calcium(2+) [extracellular space] ⇌ calcium(2+) [periplasm]

305. Calcium transport via proton antiport, irreversible, periplasmatic
   calcium(2+) [periplasm] + proton [cytosol] → calcium(2+) [cytosol] + proton [periplasm]

306. S-carboxy ibuprofen glucuronide diffusion extracellular to periplasm
   S-carboxy ibuprofen glucuronide [extracellular space] ⇌ S-carboxy ibuprofen glucuronide [periplasm]

307. Glucuronate transport in via proton symport (in),S-carboxy ibuprofen glucuronide, periplasmatic
   S-carboxy ibuprofen glucuronide [periplasm] + proton [periplasm] → S-carboxy ibuprofen glucuronide [cytosol] + proton [cytosol]

308. beta-glucuronidase reaction product export,S-carboxy ibuprofen, periplasmatic
   S-carboxy ibuprofen [cytosol] → S-carboxy ibuprofen [periplasm]

309. S-carboxy ibuprofen diffusion extracellular to periplasm
   S-carboxy ibuprofen [extracellular space] ⇌ S-carboxy ibuprofen [periplasm]

310. Cob(I)alamin diffusion extracellular to periplasm
   Cob(I)alamin [extracellular space] ⇌ Cob(I)alamin [periplasm]

311. Cob(1)alamin transport via ABC system, periplasmatic, EC 3.6.3.33
   ATP [cytosol] + Cob(I)alamin [periplasm] + Water [cytosol] → ADP [cytosol] + Cob(I)alamin [cytosol] + proton [cytosol] + hydrogenphosphate [cytosol]

312. Cobalamin secretion, periplasmatic
   Cob(I)alamin [cytosol] → Cob(I)alamin [periplasm]

313. Cob(II)alamin diffusion extracellular to periplasm
   Cob(II)alamin [extracellular space] ⇌ Cob(II)alamin [periplasm]

314. Cob(II)alamin transport via ABC system, periplasmatic
   ATP [cytosol] + Cob(II)alamin [periplasm] + Water [cytosol] → ADP [cytosol] + Cob(II)alamin [cytosol] + proton [cytosol] + hydrogenphosphate [cytosol]

315. Carbamazepine Glucuronide diffusion extracellular to periplasm
   Carbamazepine Glucuronide [extracellular space] ⇌ Carbamazepine Glucuronide [periplasm]

316. Glucuronate transport in via proton symport Carbamazepine Glucuronide, periplasmatic
   Carbamazepine Glucuronide [periplasm] + proton [periplasm] → Carbamazepine Glucuronide [cytosol] + proton [cytosol]

317. beta-glucuronidase reaction product export Carbamazepine, periplasmatic
   Carbamazepine [cytosol] → Carbamazepine [periplasm]

318. Carbamazepine diffusion extracellular to periplasm
   Carbamazepine [extracellular space] ⇌ Carbamazepine [periplasm]

319. cadmium transport out via ABC system, periplasmatic
   ATP [cytosol] + Cadmium [cytosol] + Water [cytosol] → ADP [cytosol] + Cadmium [periplasm] + proton [cytosol] + hydrogenphosphate [cytosol]

320. Cadmium diffusion extracellular to periplasm
   Cadmium [extracellular space] ⇌ Cadmium [periplasm]

321. CD6168 Glucuronide diffusion extracellular to periplasm
   CD6168 Glucuronide [extracellular space] ⇌ CD6168 Glucuronide [periplasm]

322. Glucuronate transport in via proton symport CD6168 Glucuronide, periplasmatic
   CD6168 Glucuronide [periplasm] + proton [periplasm] → CD6168 Glucuronide [cytosol] + proton [cytosol]

323. beta-glucuronidase reaction product export CD6168, periplasmatic
   CD6168 [cytosol] → CD6168 [periplasm]

324. CD6168 diffusion extracellular to periplasm
   CD6168 [extracellular space] ⇌ CD6168 [periplasm]

325. L-cysteinylglycine diffusion extracellular to periplasm
   L-cysteinylglycine [extracellular space] ⇌ L-cysteinylglycine [periplasm]

326. L-cysteinylglycine transport via ABC system, periplasmatic
   ATP [cytosol] + L-cysteinylglycine [periplasm] + Water [cytosol] → ADP [cytosol] + L-cysteinylglycine [cytosol] + proton [cytosol] + hydrogenphosphate [cytosol]

327. Chloramphenicol 3-Glucuronide diffusion extracellular to periplasm
   Chloramphenicol 3-Glucuronide [extracellular space] ⇌ Chloramphenicol 3-Glucuronide [periplasm]

328. Glucuronate transport in via proton symport Chloramphenicol 3-Glucuronide, periplasmatic
   Chloramphenicol 3-Glucuronide [periplasm] + proton [periplasm] → Chloramphenicol 3-Glucuronide [cytosol] + proton [cytosol]

329. beta-glucuronidase reaction product export Chloramphenicol, periplasmatic
   Chloramphenicol [cytosol] → Chloramphenicol [periplasm]

330. Chloramphenicol diffusion extracellular to periplasm
   Chloramphenicol [extracellular space] ⇌ Chloramphenicol [periplasm]

331. Cholate diffusion extracellular to periplasm
   Cholate [extracellular space] ⇌ Cholate [periplasm]

332. Bile acid transport, cholate, periplasmatic
   Cholate [periplasm] + proton [periplasm] ⇌ Cholate [cytosol] + proton [cytosol]

333. Choline diffusion extracellular to periplasm
   Choline [extracellular space] ⇌ Choline [periplasm]

334. choline transport via proton symport, reversible, periplasmatic
   Choline [periplasm] + proton [periplasm] ⇌ Choline [cytosol] + proton [cytosol]

335. Citrate diffusion extracellular to periplasm
   Citrate [extracellular space] ⇌ Citrate [periplasm]

336. Citrate transport via succinate antiport, periplasmatic
   Citrate [periplasm] + Succinate [cytosol] ⇌ Citrate [cytosol] + Succinate [periplasm]

337. succinate transport via proton symport (2 H), periplasmatic
   2 proton [periplasm] + Succinate [periplasm] → 2 proton [cytosol] + Succinate [cytosol]

338. Succinate transport via diffusion, periplasmatic
   Succinate [cytosol] ⇌ Succinate [periplasm]

339. Succintate transport via proton symport (3 H), periplasmatic
   3 proton [periplasm] + Succinate [periplasm] → 3 proton [cytosol] + Succinate [cytosol]

340. Succinate diffusion extracellular to periplasm
   Succinate [extracellular space] ⇌ Succinate [periplasm]

341. Carboxycelecoxib Glucuronide diffusion extracellular to periplasm
   Carboxycelecoxib Glucuronide [extracellular space] ⇌ Carboxycelecoxib Glucuronide [periplasm]

342. Glucuronate transport in via proton symport Carboxycelecoxib Glucuronide, periplasmatic
   Carboxycelecoxib Glucuronide [periplasm] + proton [periplasm] → Carboxycelecoxib Glucuronide [cytosol] + proton [cytosol]

343. beta-glucuronidase reaction product export Carboxycelecoxib, periplasmatic
   Carboxycelecoxib [cytosol] → Carboxycelecoxib [periplasm]

344. Carboxycelecoxib diffusion extracellular to periplasm
   Carboxycelecoxib [extracellular space] ⇌ Carboxycelecoxib [periplasm]

345. Celecoxib Glucuronide diffusion extracellular to periplasm
   Celecoxib Glucuronide [extracellular space] ⇌ Celecoxib Glucuronide [periplasm]

346. Glucuronate transport in via proton symport Celecoxib Glucuronide, periplasmatic
   Celecoxib Glucuronide [periplasm] + proton [periplasm] → Celecoxib Glucuronide [cytosol] + proton [cytosol]

347. beta-glucuronidase reaction product export Celecoxib, periplasmatic
   Celecoxib [cytosol] → Celecoxib [periplasm]

348. Celecoxib diffusion extracellular to periplasm
   Celecoxib [extracellular space] ⇌ Celecoxib [periplasm]

349. beta-glucuronidase reaction product export Clopidogrel Carboxylic Acid, periplasmatic
   Clopidogrel Carboxylic Acid [cytosol] → Clopidogrel Carboxylic Acid [periplasm]

350. Clopidogrel Carboxylic Acid diffusion extracellular to periplasm
   Clopidogrel Carboxylic Acid [extracellular space] ⇌ Clopidogrel Carboxylic Acid [periplasm]

351. Clopidogrel Acyl-Beta-D-Glucuronide diffusion extracellular to periplasm
   Clopidogrel Acyl-Beta-D-Glucuronide [extracellular space] ⇌ Clopidogrel Acyl-Beta-D-Glucuronide [periplasm]

352. Glucuronate transport in via proton symport Clopidogrel Acyl-Beta-D-Glucuronide, periplasmatic
   Clopidogrel Acyl-Beta-D-Glucuronide [periplasm] + proton [periplasm] → Clopidogrel Acyl-Beta-D-Glucuronide [cytosol] + proton [cytosol]

353. Chloride diffusion extracellular to periplasm
   Chloride [extracellular space] ⇌ Chloride [periplasm]

354. Major Facilitator(MFS) TCDB:2.A.1.14.6, periplasmatic
   Chloride [periplasm] ⇌ Chloride [cytosol]

355. carbon dioxide diffusion extracellular to periplasm
   Carbon dioxide [extracellular space] ⇌ Carbon dioxide [periplasm]

356. CO2 Transporter via Diffusion, periplasmatic
   Carbon dioxide [periplasm] ⇌ Carbon dioxide [cytosol]

357. Co2+ diffusion extracellular to periplasm
   Co2+ [extracellular space] ⇌ Co2+ [periplasm]

358. cobalt transport in/out via permease (no H+), periplasmatic
   Co2+ [cytosol] ⇌ Co2+ [periplasm]

359. L-Carnitine diffusion extracellular to periplasm
   L-Carnitine [extracellular space] ⇌ L-Carnitine [periplasm]

360. Carnitine/butyrobetaine antiporter, periplasmatic
   L-Carnitine [periplasm] + gamma-butyrobetaine [cytosol] ⇌ L-Carnitine [cytosol] + gamma-butyrobetaine [periplasm]

361. gamma-butyrobetaine diffusion extracellular to periplasm
   gamma-butyrobetaine [extracellular space] ⇌ gamma-butyrobetaine [periplasm]

362. beta-glucuronidase reaction product export cerivastatin-M1, periplasmatic
   cerivastatin-M1 [cytosol] → cerivastatin-M1 [periplasm]

363. cerivastatin-M1 diffusion extracellular to periplasm
   cerivastatin-M1 [extracellular space] ⇌ cerivastatin-M1 [periplasm]

364. beta-glucuronidase reaction product export cerivastatin-M23, periplasmatic
   cerivastatin-M23 [cytosol] → cerivastatin-M23 [periplasm]

365. cerivastatin-M23 diffusion extracellular to periplasm
   cerivastatin-M23 [extracellular space] ⇌ cerivastatin-M23 [periplasm]

366. cytosine diffusion extracellular to periplasm
   cytosine [extracellular space] ⇌ cytosine [periplasm]

367. cytosine transport in via proton symport, periplasmatic
   cytosine [periplasm] + proton [periplasm] → cytosine [cytosol] + proton [cytosol]

368. crotonobetaine diffusion extracellular to periplasm
   crotonobetaine [extracellular space] ⇌ crotonobetaine [periplasm]

369. Crotonobetaine transport, periplasmatic
   crotonobetaine [cytosol] → crotonobetaine [periplasm]

370. Cu2+ diffusion extracellular to periplasm
   Cu2+ [extracellular space] ⇌ Cu2+ [periplasm]

371. Copper transport via ABC system, periplasmatic
   ATP [cytosol] + Cu2+ [periplasm] + Water [cytosol] → ADP [cytosol] + Cu2+ [cytosol] + proton [cytosol] + hydrogenphosphate [cytosol]

372. Copper export via ATPase, periplasmatic
   ATP [cytosol] + Cu2+ [cytosol] + Water [cytosol] → ADP [cytosol] + Cu2+ [periplasm] + proton [cytosol] + hydrogenphosphate [cytosol]

373. cerivastatin-M1-glucuronide diffusion extracellular to periplasm
   cerivastatin-M1-glucuronide [extracellular space] ⇌ cerivastatin-M1-glucuronide [periplasm]

374. Glucuronate transport in via proton symport cerivastatin-M1-glucuronide, periplasmatic
   cerivastatin-M1-glucuronide [periplasm] + proton [periplasm] → cerivastatin-M1-glucuronide [cytosol] + proton [cytosol]

375. cerivastatin-M23-glucuronide diffusion extracellular to periplasm
   cerivastatin-M23-glucuronide [extracellular space] ⇌ cerivastatin-M23-glucuronide [periplasm]

376. Glucuronate transport in via proton symport cerivastatin-M23-glucuronide, periplasmatic
   cerivastatin-M23-glucuronide [periplasm] + proton [periplasm] → cerivastatin-M23-glucuronide [cytosol] + proton [cytosol]

377. Cyanate diffusion extracellular to periplasm
   Cyanate [extracellular space] ⇌ Cyanate [periplasm]

378. Cyanate transport via proton symport, periplasmatic
   Cyanate [periplasm] + proton [periplasm] → Cyanate [cytosol] + proton [cytosol]

379. Cytidine diffusion extracellular to periplasm
   Cytidine [extracellular space] ⇌ Cytidine [periplasm]

380. cytidine transport in via proton symport, periplasmatic
   Cytidine [periplasm] + proton [periplasm] → Cytidine [cytosol] + proton [cytosol]

381. Cytidine Transport in via Sodium Symport, periplasmatic
   Cytidine [periplasm] + Sodium [periplasm] → Cytidine [cytosol] + Sodium [cytosol]

382. Clonazepam diffusion extracellular to periplasm
   Clonazepam [extracellular space] ⇌ Clonazepam [periplasm]

383. Deaminated Amiodarone Glucuronide (M14) diffusion extracellular to periplasm
   Deaminated Amiodarone Glucuronide (M14) [extracellular space] ⇌ Deaminated Amiodarone Glucuronide (M14) [periplasm]

384. Glucuronate transport in via proton symport Deaminated Amiodarone Glucuronide (M14), periplasmatic
   Deaminated Amiodarone Glucuronide (M14) [periplasm] + proton [periplasm] → Deaminated Amiodarone Glucuronide (M14) [cytosol] + proton [cytosol]

385. beta-glucuronidase reaction product export Deaminated Amiodarone (M5), periplasmatic
   Deaminated Amiodarone (M5) [cytosol] → Deaminated Amiodarone (M5) [periplasm]

386. Deaminated Amiodarone (M5) diffusion extracellular to periplasm
   Deaminated Amiodarone (M5) [extracellular space] ⇌ Deaminated Amiodarone (M5) [periplasm]

387. 2-deoxyadenosine diffusion extracellular to periplasm
   2-deoxyadenosine [extracellular space] ⇌ 2-deoxyadenosine [periplasm]

388. deoxyadenosine transport in via proton symport reversible, periplasmatic
   2-deoxyadenosine [periplasm] + proton [periplasm] ⇌ 2-deoxyadenosine [cytosol] + proton [cytosol]

389. Diclofenac Acyl Glucuronide diffusion extracellular to periplasm
   Diclofenac Acyl Glucuronide [extracellular space] ⇌ Diclofenac Acyl Glucuronide [periplasm]

390. Glucuronate transport in via proton symport Diclofenac Acyl Glucuronide, periplasmatic
   Diclofenac Acyl Glucuronide [periplasm] + proton [periplasm] → Diclofenac Acyl Glucuronide [cytosol] + proton [cytosol]

391. beta-glucuronidase reaction product export Diclofenac, periplasmatic
   Diclofenac [cytosol] → Diclofenac [periplasm]

392. Diclofenac diffusion extracellular to periplasm
   Diclofenac [extracellular space] ⇌ Diclofenac [periplasm]

393. deoxycholic acid diffusion extracellular to periplasm
   deoxycholic acid [extracellular space] ⇌ deoxycholic acid [periplasm]

394. Deoxycytidine diffusion extracellular to periplasm
   Deoxycytidine [extracellular space] ⇌ Deoxycytidine [periplasm]

395. deoxycytidine transport in via proton symport reversible, periplasmatic
   Deoxycytidine [periplasm] + proton [periplasm] ⇌ Deoxycytidine [cytosol] + proton [cytosol]

396. Di-N-Desethylamiodarone Glucuronide Conjugate (DDEA_Glc)  diffusion extracellular to periplasm
   Di-N-Desethylamiodarone Glucuronide Conjugate (DDEA_Glc) [extracellular space] ⇌ Di-N-Desethylamiodarone Glucuronide Conjugate (DDEA_Glc) [periplasm]

397. Glucuronate transport in via proton symport Di-N-Desethylamiodarone Glucuronide Conjugate (DDEA_Glc), periplasmatic
   Di-N-Desethylamiodarone Glucuronide Conjugate (DDEA_Glc) [periplasm] + proton [periplasm] → Di-N-Desethylamiodarone Glucuronide Conjugate (DDEA_Glc) [cytosol] + proton [cytosol]

398. beta-glucuronidase reaction product export Di-N-Desethylamiodarone (DDEA), periplasmatic
   Di-N-Desethylamiodarone (DDEA) [cytosol] → Di-N-Desethylamiodarone (DDEA) [periplasm]

399. Di-N-Desethylamiodarone (DDEA)  diffusion extracellular to periplasm
   Di-N-Desethylamiodarone (DDEA) [extracellular space] ⇌ Di-N-Desethylamiodarone (DDEA) [periplasm]

400. Desmethylastemozole Glucuronide diffusion extracellular to periplasm
   Desmethylastemozole Glucuronide [extracellular space] ⇌ Desmethylastemozole Glucuronide [periplasm]

401. Glucuronate transport in via proton symport Desmethylastemozole Glucuronide, periplasmatic
   Desmethylastemozole Glucuronide [periplasm] + proton [periplasm] → Desmethylastemozole Glucuronide [cytosol] + proton [cytosol]

402. beta-glucuronidase reaction product export Desmethylastemizole, periplasmatic
   Desmethylastemizole [cytosol] → Desmethylastemizole [periplasm]

403. Desmethylastemizole diffusion extracellular to periplasm
   Desmethylastemizole [extracellular space] ⇌ Desmethylastemizole [periplasm]

404. Gemcitabine diffusion extracellular to periplasm
   Gemcitabine [extracellular space] ⇌ Gemcitabine [periplasm]

405. Cytidine Deaminase (Gemcitabine), periplasmatic
   Gemcitabine + Water + proton → 2,2-Difluorodeoxyuridine + Ammonium  (periplasm)

406. 2,2-Difluorodeoxyuridine diffusion extracellular to periplasm
   2,2-Difluorodeoxyuridine [extracellular space] ⇌ 2,2-Difluorodeoxyuridine [periplasm]

407. glycochenodeoxycholate diffusion extracellular to periplasm
   glycochenodeoxycholate [extracellular space] ⇌ glycochenodeoxycholate [periplasm]

408. Deoxyguanosine diffusion extracellular to periplasm
   Deoxyguanosine [extracellular space] ⇌ Deoxyguanosine [periplasm]

409. deoxyguanosine transport in via proton symport, periplasmatic
   Deoxyguanosine [periplasm] + proton [periplasm] → Deoxyguanosine [cytosol] + proton [cytosol]

410. 2,3-dihydroxicinnamic acid diffusion extracellular to periplasm
   2,3-dihydroxicinnamic acid [extracellular space] ⇌ 2,3-dihydroxicinnamic acid [periplasm]

411. 2,3-dihydroxicinnamic acid transport in via proton symport reversible, periplasmatic
   2,3-dihydroxicinnamic acid [periplasm] + proton [periplasm] ⇌ 2,3-dihydroxicinnamic acid [cytosol] + proton [cytosol]

412. 3-(2,3-Dihydroxyphenyl)propanoate diffusion extracellular to periplasm
   3-(2,3-Dihydroxyphenyl)propanoate [extracellular space] ⇌ 3-(2,3-Dihydroxyphenyl)propanoate [periplasm]

413. 3-(2,3-Dihydroxyphenyl)propanoate transport in via proton symport reversible, periplasmatic
   3-(2,3-Dihydroxyphenyl)propanoate [periplasm] + proton [periplasm] ⇌ 3-(2,3-Dihydroxyphenyl)propanoate [cytosol] + proton [cytosol]

414. Digoxin 16-Glucuronide diffusion extracellular to periplasm
   Digoxin 16-Glucuronide [extracellular space] ⇌ Digoxin 16-Glucuronide [periplasm]

415. Glucuronate transport in via proton symport Digoxin 16-Glucuronide, periplasmatic
   Digoxin 16-Glucuronide [periplasm] + proton [periplasm] → Digoxin 16-Glucuronide [cytosol] + proton [cytosol]

416. beta-glucuronidase reaction product export Digoxin, periplasmatic
   Digoxin [cytosol] → Digoxin [periplasm]

417. Digoxin diffusion extracellular to periplasm
   Digoxin [extracellular space] ⇌ Digoxin [periplasm]

418. Deoxyinosine diffusion extracellular to periplasm
   Deoxyinosine [extracellular space] ⇌ Deoxyinosine [periplasm]

419. deoxyinosine transport in via proton symport, periplasmatic
   Deoxyinosine [periplasm] + proton [periplasm] → Deoxyinosine [cytosol] + proton [cytosol]

420. Deleobuvir Glucuronide diffusion extracellular to periplasm
   Deleobuvir Glucuronide [extracellular space] ⇌ Deleobuvir Glucuronide [periplasm]

421. Glucuronate transport in via proton symport Deleobuvir Glucuronide, periplasmatic
   Deleobuvir Glucuronide [periplasm] + proton [periplasm] → Deleobuvir Glucuronide [cytosol] + proton [cytosol]

422. beta-glucuronidase reaction product export Deleobuvir, periplasmatic
   Deleobuvir [cytosol] → Deleobuvir [periplasm]

423. Deleobuvir diffusion extracellular to periplasm
   Deleobuvir [extracellular space] ⇌ Deleobuvir [periplasm]

424. Dimethylamine diffusion extracellular to periplasm
   Dimethylamine [extracellular space] ⇌ Dimethylamine [periplasm]

425. Dimethylamine transport via proton symport, reversible, periplasmatic
   Dimethylamine [periplasm] + proton [periplasm] ⇌ Dimethylamine [cytosol] + proton [cytosol]

426. Dimethyl sulfoxide diffusion extracellular to periplasm
   Dimethyl sulfoxide [extracellular space] ⇌ Dimethyl sulfoxide [periplasm]

427. Dimethyl sulfide diffusion extracellular to periplasm
   Dimethyl sulfide [extracellular space] ⇌ Dimethyl sulfide [periplasm]

428. beta-glucuronidase reaction product export 5-O-Desmethyl Donepezil, periplasmatic
   5-O-Desmethyl Donepezil [cytosol] → 5-O-Desmethyl Donepezil [periplasm]

429. 5-O-Desmethyl Donepezil diffusion extracellular to periplasm
   5-O-Desmethyl Donepezil [extracellular space] ⇌ 5-O-Desmethyl Donepezil [periplasm]

430. beta-glucuronidase reaction product export 6-O-Desmethyldonepezil, periplasmatic
   6-O-Desmethyldonepezil [cytosol] → 6-O-Desmethyldonepezil [periplasm]

431. 6-O-Desmethyldonepezil diffusion extracellular to periplasm
   6-O-Desmethyldonepezil [extracellular space] ⇌ 6-O-Desmethyldonepezil [periplasm]

432. Donepezil Metabolite M11 diffusion extracellular to periplasm
   Donepezil Metabolite M11 [extracellular space] ⇌ Donepezil Metabolite M11 [periplasm]

433. Glucuronate transport in via proton symport Donepezil Metabolite M11, periplasmatic
   Donepezil Metabolite M11 [periplasm] + proton [periplasm] → Donepezil Metabolite M11 [cytosol] + proton [cytosol]

434. Donepezil Metabolite M12 diffusion extracellular to periplasm
   Donepezil Metabolite M12 [extracellular space] ⇌ Donepezil Metabolite M12 [periplasm]

435. Glucuronate transport in via proton symport Donepezil Metabolite M12, periplasmatic
   Donepezil Metabolite M12 [periplasm] + proton [periplasm] → Donepezil Metabolite M12 [cytosol] + proton [cytosol]

436. Donepezil Metabolite M13 diffusion extracellular to periplasm
   Donepezil Metabolite M13 [extracellular space] ⇌ Donepezil Metabolite M13 [periplasm]

437. Glucuronate transport in via proton symport Donepezil Metabolite M13, periplasmatic
   Donepezil Metabolite M13 [periplasm] + proton [periplasm] → Donepezil Metabolite M13 [cytosol] + proton [cytosol]

438. Donepezil Metabolite M14 diffusion extracellular to periplasm
   Donepezil Metabolite M14 [extracellular space] ⇌ Donepezil Metabolite M14 [periplasm]

439. Glucuronate transport in via proton symport Donepezil Metabolite M14, periplasmatic
   Donepezil Metabolite M14 [periplasm] + proton [periplasm] → Donepezil Metabolite M14 [cytosol] + proton [cytosol]

440. beta-glucuronidase reaction product export Donepezil Metabolite M9, periplasmatic
   Donepezil Metabolite M9 [cytosol] → Donepezil Metabolite M9 [periplasm]

441. Donepezil Metabolite M9 diffusion extracellular to periplasm
   Donepezil Metabolite M9 [extracellular space] ⇌ Donepezil Metabolite M9 [periplasm]

442. Etravarine Dihydroxylated Glucuronide diffusion extracellular to periplasm
   Etravarine Dihydroxylated Glucuronide [extracellular space] ⇌ Etravarine Dihydroxylated Glucuronide [periplasm]

443. Glucuronate transport in via proton symport Etravarine Dihydroxylated Glucuronide, periplasmatic
   Etravarine Dihydroxylated Glucuronide [periplasm] + proton [periplasm] → Etravarine Dihydroxylated Glucuronide [cytosol] + proton [cytosol]

444. beta-glucuronidase reaction product export Etravarine Dihydroxylated (M4  M5  M6), periplasmatic
   Etravarine Dihydroxylated (M4, M5, M6) [cytosol] → Etravarine Dihydroxylated (M4, M5, M6) [periplasm]

445. Etravarine Dihydroxylated (M4, M5, M6) diffusion extracellular to periplasm
   Etravarine Dihydroxylated (M4, M5, M6) [extracellular space] ⇌ Etravarine Dihydroxylated (M4, M5, M6) [periplasm]

446. Dihydroxyvoriconazole Glucuronide diffusion extracellular to periplasm
   Dihydroxyvoriconazole Glucuronide [extracellular space] ⇌ Dihydroxyvoriconazole Glucuronide [periplasm]

447. Glucuronate transport in via proton symport Dihydroxyvoriconazole Glucuronide, periplasmatic
   Dihydroxyvoriconazole Glucuronide [periplasm] + proton [periplasm] → Dihydroxyvoriconazole Glucuronide [cytosol] + proton [cytosol]

448. beta-glucuronidase reaction product export Dihydroxyvoriconazole, periplasmatic
   Dihydroxyvoriconazole [cytosol] → Dihydroxyvoriconazole [periplasm]